Lactobacillus plantarum strain L. plantarum A6 (Tjmoutinho/Lactobacillus): Folate biosynthesis
Organism: Lactiplantibacillus plantarum
10 reactions and 9 genes.
The model file names no subsystems; reactions are grouped by the subsystem or pathway that their identifiers have in BiGG, VMH, KEGG or MetaCyc, so a group may be only a fragment of its pathway.

1. 2-amino-4-hydroxy-6-(D-erythro-1,2,3-trihydroxypropyl)-7,8-dihydropteridine glycolaldehyde-lyase (rxn02504_c), EC 4.1.2.25
   Dihydroneopterin <-> Glycolaldehyde + 6-hydroxymethyl dihydropterin  (cytosol)
   Genes: 1590_._625_._peg_._2876

2. ATP:2-amino-4-hydroxy-6-hydroxymethyl-7,8-dihydropteridine 6'-pyrophosphotransferase (rxn02503_c), EC 2.7.6.3
   ATP + 6-hydroxymethyl dihydropterin <-> AMP + H+ + 2-Amino-4-hydroxy-6-hydroxymethyl-7-8-dihydropteridinediphosphate  (cytosol)
   Genes: 1590_._625_._peg_._2875

3. 2-amino-4-hydroxy-6-hydroxymethyl-7,8-dihydropteridine-diphosphate:4-aminobenzoate 2-amino-4-hydroxydihydropteridine-6-methenyltransferase (rxn02201_c), EC 2.5.1.15
   ABEE + 2-Amino-4-hydroxy-6-hydroxymethyl-7-8-dihydropteridinediphosphate -> PPi + H+ + Dihydropteroate  (cytosol)
   Genes: 1590_._625_._peg_._2871 or 1590_._625_._peg_._1858

4. 2-amino-4-hydroxy-6-hydroxymethyl-7,8-dihydropteridine:4-aminobenzoate 2-amino-4-hydroxydihydropteridine-6-methenyltransferase (rxn02200_c), EC 2.5.1.15
   ABEE + 6-hydroxymethyl dihydropterin <-> H2O + Dihydropteroate  (cytosol)
   Genes: 1590_._625_._peg_._2871 or 1590_._625_._peg_._1858

5. 7,8-dihydropteroate:L-glutamate ligase (ADP-forming) (rxn01603_c), EC 6.3.2.12, 6.3.2.17
   ATP + L-Glutamate + Dihydropteroate -> ADP + Phosphate + H+ + Dihydrofolate  (cytosol)
   Genes: (1590_._625_._peg_._2105 or 1590_._625_._peg_._2873) and (1590_._625_._peg_._2105 or 1590_._625_._peg_._2873)

6. GTP 8,9-hydrolase (rxn00302_c), EC 3.5.4.16
   H2O + GTP -> Formamidopyrimidine nucleoside triphosphate  (cytosol)
   Genes: 1590_._625_._peg_._2874 or (1590_._625_._peg_._2908 or 1590_._625_._peg_._3437)

7. formamidopyrimidine nucleoside triphosphate amidohydrolase (rxn03419_c), EC 3.5.4.16
   H2O + Formamidopyrimidine nucleoside triphosphate <-> Formate + H+ + 2,5-Diaminopyrimidine nucleoside triphosphate  (cytosol)
   Genes: 1590_._625_._peg_._2874 or (1590_._625_._peg_._2908 or 1590_._625_._peg_._3437)

8. 2,5-Diaminopyrimidine nucleoside triphosphate mutase (rxn03421_c), EC 3.5.4.16
   2,5-Diaminopyrimidine nucleoside triphosphate <-> 2,5-Diamino-6-(5'-triphosphoryl-3',4'-trihydroxy-2'-oxopentyl)- amino-4-oxopyrimidine  (cytosol)
   Genes: 1590_._625_._peg_._2874 or (1590_._625_._peg_._2908 or 1590_._625_._peg_._3437)

9. 2-Amino-4-hydroxy-6-(erythro-1,2,3-trihydroxypropyl) dihydropteridine triphosphate hydrolase (rxn03174_c), EC 3.5.4.16
   2,5-Diamino-6-(5'-triphosphoryl-3',4'-trihydroxy-2'-oxopentyl)- amino-4-oxopyrimidine -> H2O + 7,8-Dihydroneopterin 3'-triphosphate  (cytosol)
   Genes: 1590_._625_._peg_._2874 or (1590_._625_._peg_._2908 or 1590_._625_._peg_._3437)

10. Tetrahydrofolate:L-glutamate gamma-ligase (ADP-forming) (rxn00689_c), EC 6.3.2.17
   ATP + L-Glutamate + Tetrahydrofolate -> ADP + Phosphate + H+ + THF-L-glutamate  (cytosol)
   Genes: (1590_._625_._peg_._2105 or 1590_._625_._peg_._2873) and (1590_._625_._peg_._2105 or 1590_._625_._peg_._2873)